Glutamate metabolism in Cutibacterium acnes HL027PA1
Subsystem of AGORA2 Cutibacterium acnes HL027PA1, a genome-scale metabolic model of Cutibacterium acnes HL027PA1, version 2.01. It holds 9 reactions and 15 genes.

- D-Glutamate ⇌ L-glutamate in the cytosol. glutamate racemase (EC 5.1.1.3), encoded by 765111.3.268.peg. MetaNetX MNXR31606.
- ATP + L-glutamate + proton ⇌ ADP + L-Glutamyl 1-phosphate in the cytosol. ATP:L-glutamate 1-phosphotransferase, encoded by WP_002515585.1 or HMPREF9609_RS07175 or WP_002515073.1.
- ATP + L-glutamate + Ammonium → ADP + L-glutamine + proton + hydrogenphosphate in the cytosol. Glutamine Synthetase (EC 6.3.1.2), encoded by 765111.3.2092_18.peg or 765111.3.2100_18.peg. Rhea 16172; KEGG R00253; MetaNetX MNXR100024.
- 2 L-glutamate + Nicotinamide adenine dinucleotide phosphate ⇌ 2-Oxoglutarate + L-glutamine + proton + Nicotinamide adenine dinucleotide phosphate - reduced in the cytosol. L-Glutamate:NADP+ oxidoreductase (transaminating) (EC 1.4.1.13), encoded by HMPREF9609_RS05685 and HMPREF9609_RS05680. MetaNetX MNXR31609.
- L-glutamate + Water + Nicotinamide adenine dinucleotide phosphate ⇌ 2-Oxoglutarate + proton + Nicotinamide adenine dinucleotide phosphate - reduced + Ammonium in the cytosol. glutamate dehydrogenase (NADP) (EC 1.4.1.4), encoded by 765111.3.2354_8.peg or 765111.3.2355_8.peg. MetaNetX MNXR82980.
- 2-Oxoglutarate + L-glutamine + proton + Nicotinamide adenine dinucleotide - reduced → 2 L-glutamate + Nicotinamide adenine dinucleotide in the cytosol. glutamate synthase (NADH2) (EC 1.4.1.13), encoded by 765111.3.1226_1.peg or 765111.3.1227_2.peg or 765111.3.1654_2.peg. MetaNetX MNXR31608.
- L-glutamate + Water + Nicotinamide adenine dinucleotide → 2-Oxoglutarate + proton + Nicotinamide adenine dinucleotide - reduced + Ammonium in the cytosol. glutamate dehydrogenase (NAD) (EC 1.4.1.4), encoded by 765111.3.525_7.peg. MetaNetX MNXR82979.
- 1-Pyrroline-5-carboxylate + 2 Water + Nicotinamide adenine dinucleotide → L-glutamate + proton + Nicotinamide adenine dinucleotide - reduced in the cytosol. 1-pyrroline-5-carboxylate dehydrogenase (EC 1.5.1.12), encoded by HMPREF9609_RS01425. MetaNetX MNXR69619.
- L-Glutamate 5-semialdehyde + Water + Nicotinamide adenine dinucleotide → L-glutamate + 2 proton + Nicotinamide adenine dinucleotide - reduced in the cytosol. 1-pyrroline-5-carboxylate dehydrogenase (EC 1.5.1.12), encoded by HMPREF9609_RS01425. MetaNetX MNXR32297.